# Biosynthesis of cofactors - Borreliella burgdorferi CA382
KEGG pathway bbur01240
Organism: Borreliella burgdorferi CA382 (Prokaryotes > Bacteria > Spirochaetota > Borreliella)
The steps and any description are KEGG's general ones. This genome's genes are matched to them by orthology.
Class: Pathway map

Pyrimidine ribonucleotide biosynthesis, UMP => UDP/UTP,CDP/CTP (module M00052, complete in this genome)
1. UMP <=> UDP. ATP + UMP <=> ADP + UDP (R00158, EC 2.7.4.22). Catalysed by uridylate kinase: pyrH (L144_02795).
2. UDP <=> UTP. ATP + UDP <=> ADP + UTP (R00156, EC 2.7.4.6). Catalysed by nucleoside-diphosphate kinase: L144_02260.
3. UTP => CTP. ATP + UTP + Ammonia <=> ADP + Orthophosphate + CTP (R00571, EC 6.3.4.2). Catalysed by CTP synthase: pyrG (L144_02815). Alternatively: ATP + UTP + L-Glutamine + H2O <=> ADP + Orthophosphate + CTP + L-Glutamate (R00573, EC 6.3.4.2). Catalysed by CTP synthase: pyrG.
4. CTP <=> CDP. ATP + CDP <=> ADP + CTP (R00570, EC 2.7.4.6). Catalysed by nucleoside-diphosphate kinase: L144_02260.

Coenzyme A biosynthesis, pantothenate => CoA (module M00120, complete in this genome)
1. Pantothenate => D-4'-Phosphopantothenate. ATP + Pantothenate <=> ADP + D-4'-Phosphopantothenate (R03018, EC 2.7.1.33). Catalysed by type III pantothenate kinase: L144_02570.
2. D-4'-Phosphopantothenate => (R)-4'-Phosphopantothenoyl-L-cysteine. CTP + D-4'-Phosphopantothenate + L-Cysteine <=> CMP + Diphosphate + (R)-4'-Phosphopantothenoyl-L-cysteine (R04231, EC 6.3.2.5). Catalysed by phosphopantothenoylcysteine decarboxylase / phosphopantothenate---cysteine ligase: L144_04000.
3. (R)-4'-Phosphopantothenoyl-L-cysteine => Pantetheine 4'-phosphate. (R)-4'-Phosphopantothenoyl-L-cysteine <=> Pantetheine 4'-phosphate + CO2 (R03269, EC 4.1.1.36). Catalysed by phosphopantothenoylcysteine decarboxylase / phosphopantothenate---cysteine ligase: L144_04000.
4. Pantetheine 4'-phosphate => Dephospho-CoA. ATP + Pantetheine 4'-phosphate <=> Diphosphate + Dephospho-CoA (R03035, EC 2.7.7.3). Catalysed by pantetheine-phosphate adenylyltransferase: coaD (L144_03450).
5. Dephospho-CoA => CoA. ATP + Dephospho-CoA <=> ADP + CoA (R00130, EC 2.7.1.24). Catalysed by dephospho-CoA kinase: coaE (L144_02675).

C1-unit interconversion, prokaryotes (module M00140, partly present)
1. Tetrahydrofolate => 5,10-Methylenetetrahydrofolate. 5,10-Methylenetetrahydrofolate + Glycine + H2O <=> Tetrahydrofolate + L-Serine (R00945, EC 2.1.2.1). Catalysed by glycine hydroxymethyltransferase: glyA (L144_02945).
2. 5,10-Methylenetetrahydrofolate <=> 5,10-Methenyltetrahydrofolate. 5,10-Methylenetetrahydrofolate + NADP+ <=> 5,10-Methenyltetrahydrofolate + NADPH (R01220, EC 1.5.1.5). Catalysed by methylenetetrahydrofolate dehydrogenase (NADP+) / methenyltetrahydrofolate cyclohydrolase: L144_00140.
3. 5,10-Methenyltetrahydrofolate <=> 10-Formyltetrahydrofolate. 5,10-Methenyltetrahydrofolate + H2O <=> 10-Formyltetrahydrofolate + H+ (R01655, EC 3.5.4.9). Catalysed by methylenetetrahydrofolate dehydrogenase (NADP+) / methenyltetrahydrofolate cyclohydrolase: L144_00140.
4. 10-Formyltetrahydrofolate => Tetrahydrofolate. Reaction R00943. No gene is listed for this step.

Adenine ribonucleotide biosynthesis, IMP => ADP,ATP (module M00049, partly present)
1. IMP => N6-(1,2-Dicarboxyethyl)-AMP. Reaction R01135. No gene is listed for this step.
2. N6-(1,2-Dicarboxyethyl)-AMP => AMP. Reaction R01083. No gene is listed for this step.
3. AMP => ADP. ATP + AMP <=> 2 ADP (R00127, EC 2.7.4.3). Catalysed by adenylate kinase: L144_02045.
4. ADP => ATP. ATP + NDP <=> ADP + Nucleoside triphosphate (R00331, EC 2.7.4.6). Catalysed by nucleoside-diphosphate kinase: L144_02260.

Further reactions
  L-Glutamate => L-Glutamyl-tRNA(Glu). tRNA(Glu) + L-Glutamate + ATP <=> L-Glutamyl-tRNA(Glu) + Diphosphate + AMP (R05578, EC 6.1.1.17). Catalysed by glutamyl-tRNA synthetase: gltX (L144_01825).
  Nicotinate D-ribonucleotide => Deamino-NAD+. ATP + Nicotinate D-ribonucleotide <=> Diphosphate + Deamino-NAD+ (R03005, EC 2.7.7.18). Catalysed by nicotinate-nucleotide adenylyltransferase: nadD (L144_03850).
  D-Fructose 6-phosphate => D-Mannose 6-phosphate. D-Mannose 6-phosphate <=> D-Fructose 6-phosphate (R00772, EC 5.3.1.8). Catalysed by mannose-6-phosphate isomerase: L144_02000.
  D-Glucose 1-phosphate => UDP-glucose. UTP + D-Glucose 1-phosphate <=> Diphosphate + UDP-glucose (R00289, EC 2.7.7.9). Catalysed by UTP--glucose-1-phosphate uridylyltransferase: L144_00015, L144_01015.
  NAD+ => NADP+. ATP + NAD+ <=> ADP + NADP+ (R00104, EC 2.7.1.23). Catalysed by NAD+ kinase: L144_01530.
  UDP-glucuronate <=> UDP-D-galacturonate (R01385, EC 5.1.3.6). Catalysed by UDP-glucuronate 4-epimerase: L144_02165.
  Pyridoxal <=> Pyridoxal phosphate. ATP + Pyridoxal <=> ADP + Pyridoxal phosphate (R00174, EC 2.7.1.35). Catalysed by pyridoxine kinase: L144_03775.
  L-Methionine => S-Adenosyl-L-methionine. Orthophosphate + Diphosphate + S-Adenosyl-L-methionine <=> ATP + L-Methionine + H2O (R00177, EC 2.5.1.6). Catalysed by S-adenosylmethionine synthetase: L144_01845.
  Nicotinate => Nicotinate D-ribonucleotide. Nicotinate D-ribonucleotide + Diphosphate + ADP + Orthophosphate <=> Nicotinate + 5-Phospho-alpha-D-ribose 1-diphosphate + ATP + H2O + H+ (R01724, EC 6.3.4.21). Catalysed by nicotinate phosphoribosyltransferase: L144_03115.
  Pyridoxine <=> Pyridoxine phosphate. ATP + Pyridoxine <=> ADP + Pyridoxine phosphate (R01909, EC 2.7.1.35). Catalysed by pyridoxine kinase: L144_03775.

Modules complete in this genome
  Pyrimidine ribonucleotide biosynthesis, UMP => UDP/UTP,CDP/CTP (M00052)
  Coenzyme A biosynthesis, pantothenate => CoA (M00120)
